A KEGG organism pathway
Organism: Staphylococcus aureus subsp. aureus HO 5096 0412 (MRSA) (Prokaryotes > Bacteria > Bacilli > Staphylococcus)
The steps and any description are KEGG's general ones. This genome's genes are matched to them by orthology.

Reaction sequence 1:
Step 1: Oxaloacetate + Acetyl-CoA => Citrate. Citrate + CoA <=> Acetyl-CoA + H2O + Oxaloacetate (R00351, EC 2.3.3.5). Catalysed by 2-methylcitrate synthase: citZ (SAEMRSA15_16050).
Step 2: Citrate => Isocitrate. Citrate <=> cis-Aconitate + H2O (R01325, EC 4.2.1.3). Catalysed by aconitate hydratase A / 2-methylisocitrate dehydratase: citB (SAEMRSA15_11960). Then: Isocitrate <=> cis-Aconitate + H2O (R01900, EC 4.2.1.3). Catalysed by aconitate hydratase A / 2-methylisocitrate dehydratase: citB. Alternatively: Citrate <=> Isocitrate (R01324, EC 4.2.1.3). Catalysed by aconitate hydratase A / 2-methylisocitrate dehydratase: citB.
Step 3: Isocitrate => 2-Oxoglutarate. Isocitrate + NADP+ <=> Oxalosuccinate + NADPH + H+ (R01899, EC 1.1.1.42). Catalysed by isocitrate dehydrogenase: citC (SAEMRSA15_16040). Then: Oxalosuccinate <=> 2-Oxoglutarate + CO2 (R00268, EC 1.1.1.42). Catalysed by isocitrate dehydrogenase: citC. Alternatively: Isocitrate + NADP+ <=> 2-Oxoglutarate + CO2 + NADPH + H+ (R00267, EC 1.1.1.42). Catalysed by isocitrate dehydrogenase: citC.

Reaction sequence 2:
Step 1: 3-Methyl-2-oxobutanoic acid + Acetyl-CoA => alpha-Isopropylmalate. alpha-Isopropylmalate + CoA <=> Acetyl-CoA + 3-Methyl-2-oxobutanoic acid + H2O (R01213, EC 2.3.3.13). Catalysed by 2-isopropylmalate synthase: SAEMRSA15_08060, leuA (SAEMRSA15_19650).
Step 2: alpha-Isopropylmalate => (2R,3S)-3-Isopropylmalate. alpha-Isopropylmalate <=> 2-Isopropylmaleate + H2O (R03968, EC 4.2.1.33). Catalysed by 3-isopropylmalate/(R)-2-methylmalate dehydratase large subunit: leuC (SAEMRSA15_19670); 3-isopropylmalate/(R)-2-methylmalate dehydratase small subunit: leuD (SAEMRSA15_19680). Then: (2R,3S)-3-Isopropylmalate <=> 2-Isopropylmaleate + H2O (R04001, EC 4.2.1.33). Catalysed by 3-isopropylmalate/(R)-2-methylmalate dehydratase large subunit: leuC; 3-isopropylmalate/(R)-2-methylmalate dehydratase small subunit: leuD.
Step 3: (2R,3S)-3-Isopropylmalate => 4-Methyl-2-oxopentanoate. (2R,3S)-3-Isopropylmalate + NAD+ <=> (2S)-2-Isopropyl-3-oxosuccinate + NADH + H+ (R04426, EC 1.1.1.85). Catalysed by 3-isopropylmalate dehydrogenase: leuB (SAEMRSA15_19660). Then: 4-Methyl-2-oxopentanoate + CO2 <=> (2S)-2-Isopropyl-3-oxosuccinate (R01652). Non-enzymatic.

Reaction sequence 3:
Step 1: Pyruvate => (S)-2-Acetolactate. (S)-2-Acetolactate + CO2 <=> 2 Pyruvate (R00226, EC 2.2.1.6). Catalysed by acetolactate synthase I/II/III large subunit: ilvB (SAEMRSA15_19620), SAEMRSA15_21140.
Step 2: (S)-2-Acetolactate <=> 3-Hydroxy-3-methyl-2-oxobutanoic acid (R05071, EC 1.1.1.86). Catalysed by ketol-acid reductoisomerase: ilvC (SAEMRSA15_19640).
Step 3: 3-Hydroxy-3-methyl-2-oxobutanoic acid => (R)-2,3-Dihydroxy-3-methylbutanoate. (R)-2,3-Dihydroxy-3-methylbutanoate + NADP+ <=> 3-Hydroxy-3-methyl-2-oxobutanoic acid + NADPH + H+ (R04440, EC 1.1.1.86). Catalysed by ketol-acid reductoisomerase: ilvC.
Alternative to steps 2-3: (S)-2-Acetolactate => (R)-2,3-Dihydroxy-3-methylbutanoate. (R)-2,3-Dihydroxy-3-methylbutanoate + NADP+ <=> (S)-2-Acetolactate + NADPH + H+ (R04439, EC 1.1.1.86). Catalysed by ketol-acid reductoisomerase: ilvC.
Step 4: (R)-2,3-Dihydroxy-3-methylbutanoate => 3-Methyl-2-oxobutanoic acid. (R)-2,3-Dihydroxy-3-methylbutanoate <=> 3-Methyl-2-oxobutanoic acid + H2O (R04441, EC 4.2.1.9). Catalysed by dihydroxy-acid dehydratase: ilvD (SAEMRSA15_19610).
Step 5: 3-Methyl-2-oxobutanoic acid <=> L-Valine. L-Valine + 2-Oxoglutarate <=> 3-Methyl-2-oxobutanoic acid + L-Glutamate (R01214, EC 2.6.1.42). Catalysed by branched-chain amino acid aminotransferase: SAEMRSA15_04810.
Step 6: New starting compound: 2-Oxobutanoate => (S)-2-Aceto-2-hydroxybutanoate. Pyruvate + 2-Oxobutanoate <=> (S)-2-Aceto-2-hydroxybutanoate + CO2 (R08648, EC 2.2.1.6). Catalysed by acetolactate synthase I/II/III large subunit: ilvB, SAEMRSA15_21140.
Step 7: (S)-2-Aceto-2-hydroxybutanoate <=> (R)-3-Hydroxy-3-methyl-2-oxopentanoate (R05069, EC 1.1.1.86). Catalysed by ketol-acid reductoisomerase: ilvC.
Step 8: (R)-3-Hydroxy-3-methyl-2-oxopentanoate => (R)-2,3-Dihydroxy-3-methylpentanoate. (R)-2,3-Dihydroxy-3-methylpentanoate + NADP+ <=> (R)-3-Hydroxy-3-methyl-2-oxopentanoate + NADPH + H+ (R05068, EC 1.1.1.86). Catalysed by ketol-acid reductoisomerase: ilvC.
Step 9: (R)-2,3-Dihydroxy-3-methylpentanoate => (S)-3-Methyl-2-oxopentanoic acid. (R)-2,3-Dihydroxy-3-methylpentanoate <=> (S)-3-Methyl-2-oxopentanoic acid + H2O (R05070, EC 4.2.1.9). Catalysed by dihydroxy-acid dehydratase: ilvD.
Step 10: (S)-3-Methyl-2-oxopentanoic acid <=> L-Isoleucine. L-Isoleucine + 2-Oxoglutarate <=> (S)-3-Methyl-2-oxopentanoic acid + L-Glutamate (R02199, EC 2.6.1.42). Catalysed by branched-chain amino acid aminotransferase: SAEMRSA15_04810.

Reaction sequence 4 (genes listed for only part of it):
Step 1: L-Glutamate => N-Acetyl-L-glutamate. Acetyl-CoA + L-Glutamate <=> CoA + N-Acetyl-L-glutamate (R00259, EC 2.3.1.1). Catalysed by glutamate N-acetyltransferase / amino-acid N-acetyltransferase: argJ (SAEMRSA15_01480).
Step 2: N-Acetyl-L-glutamate => N-Acetyl-L-glutamate 5-phosphate. ATP + N-Acetyl-L-glutamate <=> ADP + N-Acetyl-L-glutamate 5-phosphate (R02649, EC 2.7.2.8). Catalysed by acetylglutamate kinase: SAEMRSA15_01470.
Step 3: N-Acetyl-L-glutamate 5-phosphate => N-Acetyl-L-glutamate 5-semialdehyde. N-Acetyl-L-glutamate 5-semialdehyde + Orthophosphate + NADP+ <=> N-Acetyl-L-glutamate 5-phosphate + NADPH + H+ (R03443, EC 1.2.1.38). Catalysed by N-acetyl-gamma-glutamyl-phosphate reductase: argC (SAEMRSA15_01490).
Step 4: N-Acetyl-L-glutamate 5-semialdehyde => N-Acetylornithine. Reaction R02283. No gene is listed for this step.
Step 5: N-Acetylornithine => L-Ornithine. N-Acetylornithine + L-Glutamate <=> L-Ornithine + N-Acetyl-L-glutamate (R02282, EC 2.3.1.35). Catalysed by glutamate N-acetyltransferase / amino-acid N-acetyltransferase: argJ.

Reaction sequence 5 (genes listed for only part of it):
Step 1: Pyruvate => (R)-2-Methylmalate. Reaction R07399. No gene is listed for this step.
Step 2: (R)-2-Methylmalate => 2-Methylmaleate. (R)-2-Methylmalate <=> 2-Methylmaleate + H2O (R03896, EC 4.2.1.35). Catalysed by 3-isopropylmalate/(R)-2-methylmalate dehydratase large subunit: leuC; 3-isopropylmalate/(R)-2-methylmalate dehydratase small subunit: leuD.
Step 3: 2-Methylmaleate => D-erythro-3-Methylmalate. 2-Methylmaleate + H2O <=> D-erythro-3-Methylmalate (R03898, EC 4.2.1.35). Catalysed by 3-isopropylmalate/(R)-2-methylmalate dehydratase large subunit: leuC; 3-isopropylmalate/(R)-2-methylmalate dehydratase small subunit: leuD.
Step 4: D-erythro-3-Methylmalate => 2-Oxobutanoate. 2-Oxobutanoate + CO2 + NADH + H+ <=> D-erythro-3-Methylmalate + NAD+ (R00994, EC 1.1.1.85). Catalysed by 3-isopropylmalate dehydrogenase: leuB.

Further reactions:
L-Aspartate => 4-Phospho-L-aspartate. ATP + L-Aspartate <=> ADP + 4-Phospho-L-aspartate (R00480, EC 2.7.2.4). Catalysed by aspartate kinase: SAEMRSA15_11740, lysC (SAEMRSA15_12560).
4-Phospho-L-aspartate => L-Aspartate 4-semialdehyde. L-Aspartate 4-semialdehyde + Orthophosphate + NADP+ <=> 4-Phospho-L-aspartate + NADPH + H+ (R02291, EC 1.2.1.11). Catalysed by aspartate-semialdehyde dehydrogenase: asd (SAEMRSA15_12570).
2-Oxoglutarate => Succinyl-CoA. 2 Reduced ferredoxin + Succinyl-CoA + CO2 + 2 H+ <=> 2 Oxidized ferredoxin + 2-Oxoglutarate + CoA (R01197, EC 1.2.7.11, 1.2.7.3). Catalysed by 2-oxoglutarate/2-oxoacid ferredoxin oxidoreductase subunit alpha: SAEMRSA15_11240; 2-oxoglutarate/2-oxoacid ferredoxin oxidoreductase subunit beta: SAEMRSA15_11250.
2-Oxoglutarate => Succinyl-CoA. 2-Oxoglutarate + CoA + NAD+ <=> Succinyl-CoA + CO2 + NADH + H+ (R08549, EC 1.2.1.105). Catalysed by 2-oxoglutarate dehydrogenase E1 component: odhA (SAEMRSA15_12760); dihydrolipoyl dehydrogenase: pdhD (SAEMRSA15_09260), bfmBC (SAEMRSA15_14390); 2-oxoglutarate dehydrogenase E2 component (dihydrolipoamide succinyltransferase): odhB (SAEMRSA15_12750).
2-Oxoadipate => Glutaryl-CoA. 2-Oxoadipate + CoA + NAD+ <=> Glutaryl-CoA + CO2 + NADH + H+ (R01933, EC 1.2.1.-). Catalysed by dihydrolipoyl dehydrogenase: pdhD, bfmBC; 2-oxoglutarate dehydrogenase E2 component (dihydrolipoamide succinyltransferase): odhB.
Pyruvate => Acetyl-CoA. Pyruvate + CoA + NAD+ <=> Acetyl-CoA + CO2 + NADH + H+ (R00209, EC 1.2.1.104). Catalysed by pyruvate dehydrogenase E1 component subunit alpha: pdhA (SAEMRSA15_09230); pyruvate dehydrogenase E1 component subunit beta: pdhB (SAEMRSA15_09240); dihydrolipoyl dehydrogenase: pdhD, bfmBC; pyruvate dehydrogenase E2 component (dihydrolipoyllysine-residue acetyltransferase): pdhC (SAEMRSA15_09250).
Pyruvate => Acetyl-CoA. 2 Reduced ferredoxin + Acetyl-CoA + CO2 + 2 H+ <=> 2 Oxidized ferredoxin + Pyruvate + CoA (R01196, EC 1.2.7.11). Catalysed by 2-oxoglutarate/2-oxoacid ferredoxin oxidoreductase subunit alpha: SAEMRSA15_11240; 2-oxoglutarate/2-oxoacid ferredoxin oxidoreductase subunit beta: SAEMRSA15_11250.
(S)-2-Acetolactate => (R)-Acetoin. (S)-2-Acetolactate <=> (R)-Acetoin + CO2 (R02948, EC 4.1.1.5). Catalysed by acetolactate decarboxylase: SAEMRSA15_21130, SAEMRSA15_25040.
3-Methyl-2-oxobutanoic acid => 2-Methylpropanoyl-CoA. 3-Methyl-2-oxobutanoic acid + CoA + NAD+ <=> 2-Methylpropanoyl-CoA + CO2 + NADH + H+ (R01210, EC 1.2.1.25). Catalysed by 2-oxoisovalerate dehydrogenase E1 component subunit alpha: bfmBAA (SAEMRSA15_14380); 2-oxoisovalerate dehydrogenase E1 component subunit beta: bfmBAB (SAEMRSA15_14370); dihydrolipoyl dehydrogenase: pdhD, bfmBC; 2-oxoisovalerate dehydrogenase E2 component (dihydrolipoyl transacylase): bfmB (SAEMRSA15_14360).
2-Oxobutanoate <=> (S)-2-Aminobutanoate. (S)-2-Aminobutanoate + 2-Oxoglutarate <=> 2-Oxobutanoate + L-Glutamate (R10991, EC 2.6.1.42). Catalysed by branched-chain amino acid aminotransferase: SAEMRSA15_04810.
(S)-3-Methyl-2-oxopentanoic acid => (S)-2-Methylbutanoyl-CoA. (S)-3-Methyl-2-oxopentanoic acid + CoA + NAD+ <=> (S)-2-Methylbutanoyl-CoA + CO2 + NADH + H+ (R03171, EC 1.2.1.25). Catalysed by 2-oxoisovalerate dehydrogenase E1 component subunit alpha: bfmBAA; 2-oxoisovalerate dehydrogenase E1 component subunit beta: bfmBAB; dihydrolipoyl dehydrogenase: pdhD, bfmBC; 2-oxoisovalerate dehydrogenase E2 component (dihydrolipoyl transacylase): bfmB.
alpha-Isopropylmalate => (2R,3S)-3-Isopropylmalate. (2R,3S)-3-Isopropylmalate <=> alpha-Isopropylmalate (R10170, EC 4.2.1.33). Catalysed by 3-isopropylmalate/(R)-2-methylmalate dehydratase large subunit: leuC; 3-isopropylmalate/(R)-2-methylmalate dehydratase small subunit: leuD.
(2R,3S)-3-Isopropylmalate => 4-Methyl-2-oxopentanoate. (2R,3S)-3-Isopropylmalate + NAD+ <=> 4-Methyl-2-oxopentanoate + CO2 + NADH + H+ (R10052, EC 1.1.1.85). Catalysed by 3-isopropylmalate dehydrogenase: leuB.
4-Methyl-2-oxopentanoate <=> L-Leucine. L-Leucine + 2-Oxoglutarate <=> 4-Methyl-2-oxopentanoate + L-Glutamate (R01090, EC 2.6.1.42). Catalysed by branched-chain amino acid aminotransferase: SAEMRSA15_04810.
4-Methyl-2-oxopentanoate => 3-Methylbutanoyl-CoA. 4-Methyl-2-oxopentanoate + CoA + NAD+ <=> 3-Methylbutanoyl-CoA + CO2 + NADH + H+ (R01651, EC 1.2.1.25). Catalysed by 2-oxoisovalerate dehydrogenase E1 component subunit alpha: bfmBAA; 2-oxoisovalerate dehydrogenase E1 component subunit beta: bfmBAB; dihydrolipoyl dehydrogenase: pdhD, bfmBC; 2-oxoisovalerate dehydrogenase E2 component (dihydrolipoyl transacylase): bfmB.
2-(2'-Methylthio)ethylmalic acid <=> 3-(2'-Methylthio)ethylmalic acid (R08620, EC 4.2.1.170). Catalysed by 3-isopropylmalate/(R)-2-methylmalate dehydratase large subunit: leuC.
Links 2-Oxo-5-methylthiopentanoic acid and Homomethionine. 2-Oxo-5-methylthiopentanoic acid + L-Amino acid <=> Homomethionine + 2-Oxo acid (R08622, EC 2.6.1.-). Catalysed by branched-chain amino acid aminotransferase: SAEMRSA15_04810.
2-(3'-Methylthio)propylmalic acid <=> 3-(3'-Methylthio)propylmalic acid (R08624, EC 4.2.1.170). Catalysed by 3-isopropylmalate/(R)-2-methylmalate dehydratase large subunit: leuC.
Links 2-Oxo-6-methylthiohexanoic acid and Dihomomethionine. 2-Oxo-6-methylthiohexanoic acid + L-Amino acid <=> Dihomomethionine + 2-Oxo acid (R08626, EC 2.6.1.-). Catalysed by branched-chain amino acid aminotransferase: SAEMRSA15_04810.
2-(4'-Methylthio)butylmalic acid <=> 3-(4'-Methylthio)butylmalic acid (R08628, EC 4.2.1.170). Catalysed by 3-isopropylmalate/(R)-2-methylmalate dehydratase large subunit: leuC.
2-(5'-Methylthio)pentylmalic acid <=> 3-(5'-Methylthio)pentylmalic acid (R08634, EC 4.2.1.170). Catalysed by 3-isopropylmalate/(R)-2-methylmalate dehydratase large subunit: leuC.
2-(6'-Methylthio)hexylmalic acid <=> 3-(6'-Methylthio)hexylmalic acid (R08641, EC 4.2.1.170). Catalysed by 3-isopropylmalate/(R)-2-methylmalate dehydratase large subunit: leuC.
2-(7'-Methylthio)heptylmalic acid <=> 3-(7'-Methylthio)heptylmalic acid (R08645, EC 4.2.1.170). Catalysed by 3-isopropylmalate/(R)-2-methylmalate dehydratase large subunit: leuC.

The pathway described above: 2-Oxocarboxylic acid metabolism - Staphylococcus aureus subsp. aureus HO 5096 0412 (MRSA)
KEGG pathway sux01210
Class: Pathway map

Modules complete in this genome:
Citrate cycle, first carbon oxidation, oxaloacetate => 2-oxoglutarate (M00010)
Citrate cycle, second carbon oxidation, 2-oxoglutarate => oxaloacetate (M00011)
Leucine biosynthesis, 2-oxoisovalerate => 2-oxoisocaproate (M00432)
Pyruvate oxidation, pyruvate => acetyl-CoA (M00307)
